One subsystem of KBase model GCF_000177235.2, a genome-scale metabolic model of Evansella cellulosilytica DSM 2522: 3 reactions and 2 genes.
The model file names no subsystems; reactions are grouped by the subsystem or pathway that their identifiers have in BiGG, VMH, KEGG or MetaCyc, so a group may be only a fragment of its pathway.

1. alanine racemase, EC 5.1.1.1
   L-Alanine <-> D-Alanine  (cytosol)
   Genes: BCELL_RS01795

2. D-Alanine:2-oxoglutarate aminotransferase, EC 2.6.1.21
   2-Oxoglutarate + D-Alanine <-> Pyruvate + D-Glutamate  (cytosol)
   Genes: BCELL_RS15370

3. D-AlanineD-Alanine ligase (ADP-forming), EC 6.3.2.4
   ATP + 2 D-Alanine -> ADP + Phosphate + H+ + Ala-Ala  (cytosol)

Genes: BCELL_RS15370, BCELL_RS01795

Subsystem: D-Alanine metabolism